Lactobacillus aviarius subsp. aviarius DSM 20655 (Tjmoutinho/Lactobacillus): Thiamine metabolism
Organism: Ligilactobacillus aviarius subsp. aviarius DSM 20655
3 reactions and 2 genes.
The model file names no subsystems; reactions are grouped by the subsystem or pathway that their identifiers have in BiGG, VMH, KEGG or MetaCyc, so a group may be only a fragment of its pathway.

1. Thiamin hydrolase, EC 3.5.99.2
   H2O + Thiamin -> H+ + Toxopyrimidine + 4-Methyl-5--2-hydroxyethyl-thiazole  (cytosol)
   Genes: 1423821_._4_._peg_._1204

2. ATP:thiamin-phosphate phosphotransferase, EC 2.7.4.16
   ATP + H+ + Thiamine phosphate <-> ADP + TPP  (cytosol)
   Genes: 1423821_._4_._peg_._1300

3. ATP:thiamine diphosphotransferase, EC 2.7.6.2
   ATP + Thiamin -> AMP + TPP + H+  (cytosol)